# Cardiolipin Biosynthesis CL(10:0/11:0/i-14:0/i-17:0) (SMP0176305, PW177997)

Organism: Homo sapiens
Category: Metabolic

## Description
Cardiolipin (CL) is an important component of the inner mitochondrial membrane where it constitutes about 20% of the total lipid composition. It is essential for the optimal function of numerous enzymes that are involved in mitochondrial energy metabolism (Wikipedia). Cardiolipin biosynthesis occurs mainly in the mitochondria, but there also exists an alternative synthesis route for CDP-diacylglycerol that takes place in the endoplasmic reticulum. This second route may supplement this pathway. All membrane-localized enzymes are coloured dark green in the image. First, dihydroxyacetone phosphate (or glycerone phosphate) from glycolysis is used by the cytosolic enzyme glycerol-3-phosphate dehydrogenase [NAD(+)] to synthesize sn-glycerol 3-phosphate. Second, the mitochondrial outer membrane enzyme glycerol-3-phosphate acyltransferase esterifies an acyl-group to the sn-1 position of sn-glycerol 3-phosphate to form 1-acyl-sn-glycerol 3-phosphate (lysophosphatidic acid or LPA). Third, the enzyme 1-acyl-sn-glycerol-3-phosphate acyltransferase converts LPA into phosphatidic acid (PA or 1,2-diacyl-sn-glycerol 3-phosphate) by esterifying an acyl-group to the sn-2 position of the glycerol backbone. PA is then transferred to the inner mitochondrial membrane to continue cardiolipin synthesis. Fourth, magnesium-dependent phosphatidate cytidylyltransferase catalyzes the conversion of PA into CDP-diacylglycerol. Fifth, CDP-diacylglycerol--glycerol-3-phosphate 3-phosphatidyltransferase synthesizes phosphatidylglycerophosphate (PGP). Sixth, phosphatidylglycerophosphatase and protein-tyrosine phosphatase dephosphorylates PGP to form phosphatidylglycerol (PG). Last, cardiolipin synthase catalyzes the synthesis of cardiolipin by transferring a phosphatidyl group from a second CDP-diacylglycerol to PG. It requires a divalent metal cation cofactor.

## Reactions among these elements
1. Dihydroxyacetone phosphate + NADH => Glycerol 3-phosphate + NAD; enzyme: Glycerol-3-phosphate dehydrogenase [NAD(+)], cytoplasmic (GPD1)
2. Decanoyl-CoA + Glycerol 3-phosphate => Coenzyme A + LysoPA(10:0/0:0); enzyme: Glycerol-3-phosphate acyltransferase (GPAM), glycerol-3-phosphate acyltransferase

## Proteins
Glycerol-3-phosphate dehydrogenase [NAD(+)], cytoplasmic (GPD1, P21695); 1-Acyl-sn-glycerol-3-phosphate acyltransferase epsilon (AGPAT5, Q9NUQ2); Phosphatidate cytidylyltransferase 2 (CDS2, O95674); CDP-diacylglycerol--glycerol-3-phosphate 3-phosphatidyltransferase, mitochondrial (PGS1, Q32NB8); Phosphatidylglycerophosphatase and protein-tyrosine phosphatase 1 (PTPMT1, Q8WUK0); Cardiolipin synthase (CRLS1, Q9UJA2); Glycerol-3-phosphate acyltransferase

## Genes in the diagram
GPAM

## Metabolites
CDP-DG(i-14:0/i-17:0); Coenzyme A; Cytidine monophosphate; Cytidine triphosphate; Decanoyl-CoA; Dihydroxyacetone phosphate; Glycerol 3-phosphate; Hydrogen Ion; LysoPA(10:0/0:0); NAD; NADH; PG(16:0/16:0); Phosphate; Pyrophosphate; Undecanoyl-CoA; Water

## References
PMID 16678169, PMID 21173190, PMID 22409430, PMID 16460752, PMID 24549054, PMID 7772607, PMID 14702039, PMID 17974005